Path2Models BMID000000142473: Tropane, piperidine and pyridine alkaloid biosynthesis
Organism: Amycolatopsis mediterranei S699
2 reactions and 3 genes.
The model assigns no subsystems; reactions are grouped by the KEGG pathway of their KEGG reaction, so a group may be only a fragment of its pathway. Arrows are two-way because the pipeline did not curate directions.

1. L-Phenylalanine:2-oxoglutarate aminotransferase (MNXR32168_i), EC 2.6.1.1, 2.6.1.24, 2.6.1.42, 2.6.1.5, 2.6.1.57, 2.6.1.58, 2.6.1.60, 2.6.1.7, 2.6.1.9
   2-oxoglutarate + L-phenylalanine <-> keto-phenylpyruvate + L-glutamate  (intracellular)
   Genes: AMES_0267 or AMES_2228 or AMES_6943

2. L-phenylalanine:pyruvate aminotransferase (MNXR8072_i), EC 2.6.1.58
   pyruvate + L-phenylalanine <-> keto-phenylpyruvate + L-alanine zwitterion  (intracellular)
   Genes: AMES_0267 or AMES_2228 or AMES_6943